One subsystem of Arabidopsis (sysbiolux/ISB705MetabolicNetworkModeling), a genome-scale metabolic model of Arabidopsis thaliana: 8 reactions and 13 genes.
The model file names no subsystems; reactions are grouped by the subsystem or pathway that their identifiers have in BiGG, VMH, KEGG or MetaCyc, so a group may be only a fragment of its pathway.

1. malonyl-CoA decarboxylase family protein
   Malonyl-CoA => Acetyl-CoA + CO2

2. glutamate decarboxylase 2 (GAD 2)
   L-Aspartate => CO2 + beta-Alanine

3. pantoate-beta-alanine ligase
   (R)-Pantoate + ATP_x + beta-Alanine => AMP_x + Pantothenate + Pyrophosphate_x
   Genes: PANC [AT5G48840]

4. methylmalonate-semialdehyde dehydrogenase, putative
   3-Oxopropanoate + CoA_x + NAD+_x => Acetyl-CoA + CO2 + H+_x + NADH_x

5. acyl-CoA dehydrogenase-related
   FAD + Propanoyl-CoA <=> FADH2 + Propenoyl-CoA
   Genes: IBR3 [AT3G06810]

6. enoyl-CoA hydratase/isomerase family protein
   3-Hydroxypropionyl-CoA <=> H2O_x + Propenoyl-CoA
   Genes: MFP2 [AT3G06860] or ECHIA [AT4G16210] or AT4G16800 or AIM1 [AT4G29010]

7. aldehyde dehydrogenase, mitochondrial (ALDH3)
   H2O_x + NAD+_x + beta-Aminopropion aldehyde => NADH_x + beta-Alanine
   Genes: ALDH2B7 [AT1G23800] or ALDH7B4 [AT1G54100] or ALDH2B4 [AT3G48000] or ALDH3I1 [AT4G34240]

8. copper amine oxidase, putative
   1,3-Diaminopropane + H2O_x + Oxygen_x => H2O2_x + NH3_p + beta-Aminopropion aldehyde
   Genes: AT2G42490 or AT3G43670 or AO1 [AT4G14940]

Subsystem: beta-Alanine metabolism